One subsystem of iCN718 strain model 470.1345, a genome-scale metabolic model of Acinetobacter baumannii strain 470.1345: 11 reactions and 11 genes.

1. Phosphopentomutase 2 (deoxyribose), EC 5.4.2.7
   2-Deoxy-D-ribose 1-phosphate <-> 2-Deoxy-D-ribose 5-phosphate  (cytosol)

2. Deoxyribose-phosphate aldolase, EC 4.1.2.4
   2-Deoxy-D-ribose 5-phosphate -> Acetaldehyde + Glyceraldehyde 3-phosphate  (cytosol)

3. Transketolase, EC 2.2.1.1
   Alpha-D-Ribose 5-phosphate + D-Xylulose 5-phosphate <-> Glyceraldehyde 3-phosphate + Sedoheptulose 7-phosphate  (cytosol)
   Genes: ABAYE2116 or (ABAYE2823 and ABAYE2824)

4. Transketolase, EC 2.2.1.1
   D-Erythrose 4-phosphate + D-Xylulose 5-phosphate <-> D-Fructose 6-phosphate + Glyceraldehyde 3-phosphate  (cytosol)
   Genes: ABAYE2116 or (ABAYE2823 and ABAYE2824)

5. Transaldolase, EC 2.2.1.2
   Glyceraldehyde 3-phosphate + Sedoheptulose 7-phosphate <-> D-Erythrose 4-phosphate + D-Fructose 6-phosphate  (cytosol)
   Genes: ABAYE1510

6. Gluconokinase, EC 2.7.1.12
   ATP C10H12N5O13P3 + D-Gluconate -> 6-Phospho-D-gluconate + ADP C10H12N5O10P2 + H+  (cytosol)
   Genes: ABAYE3278

7. 6-phosphogluconate dehydratase, EC 4.2.1.12
   6-Phospho-D-gluconate -> 2-Dehydro-3-deoxy-D-gluconate 6-phosphate + H2O  (cytosol)
   Genes: ABAYE3281

8. 2-dehydro-3-deoxy-phosphogluconate aldolase, EC 4.1.2.14, 4.1.2.55
   2-Dehydro-3-deoxy-D-gluconate 6-phosphate -> Glyceraldehyde 3-phosphate + Pyruvate  (cytosol)
   Genes: ABAYE3280

9. Phosphopentomutase, EC 5.4.2, 5.4.2.2, 5.4.2.7
   Alpha-D-Ribose 1-phosphate <-> Alpha-D-Ribose 5-phosphate  (cytosol)
   Genes: ABAYE2928 or ABAYE3800

10. Ribose-5-phosphate isomerase, EC 5.3.1.6
   Alpha-D-Ribose 5-phosphate <-> D-Ribulose 5-phosphate  (cytosol)
   Genes: ABAYE1650

11. Ribulose 5-phosphate 3-epimerase, EC 5.1.3.1
   D-Ribulose 5-phosphate <-> D-Xylulose 5-phosphate  (cytosol)
   Genes: ABAYE3114

Subsystem: Pentose phosphate pathway